Fatty acid degradation - Salmonella enterica subsp. arizonae
KEGG pathway ses00071
Organism: Salmonella enterica subsp. arizonae (Prokaryotes > Bacteria > Enterobacteria > Salmonella)
Genes are placed on KEGG's reference pathway by orthology. The organism may not use every step.
Class: Metabolism > Lipid metabolism

beta-Oxidation (module M00087, complete in this genome)
(1) Palmitoyl-CoA => trans-Hexadec-2-enoyl-CoA. Palmitoyl-CoA + FAD <=> trans-Hexadec-2-enoyl-CoA + FADH2 (R01279, EC 1.3.8.7, 1.3.99.-). Catalysed by acyl-CoA dehydrogenase: SARI_02573; acyl-CoA dehydrogenase: SARI_02701.
(2) trans-Hexadec-2-enoyl-CoA <=> (S)-3-Hydroxyhexadecanoyl-CoA. (S)-3-Hydroxyhexadecanoyl-CoA <=> trans-Hexadec-2-enoyl-CoA + H2O (R04738, EC 4.2.1.17). Catalysed by 3-hydroxyacyl-CoA dehydrogenase / enoyl-CoA hydratase / 3-hydroxybutyryl-CoA epimerase: SARI_00511; 3-hydroxyacyl-CoA dehydrogenase / enoyl-CoA hydratase / 3-hydroxybutyryl-CoA epimerase / enoyl-CoA isomerase: SARI_03676.
(3) (S)-3-Hydroxyhexadecanoyl-CoA <=> 3-Oxopalmitoyl-CoA. (S)-3-Hydroxyhexadecanoyl-CoA + NAD+ <=> 3-Oxopalmitoyl-CoA + NADH + H+ (R04737, EC 1.1.1.35). Catalysed by 3-hydroxyacyl-CoA dehydrogenase / enoyl-CoA hydratase / 3-hydroxybutyryl-CoA epimerase: SARI_00511; 3-hydroxyacyl-CoA dehydrogenase / enoyl-CoA hydratase / 3-hydroxybutyryl-CoA epimerase / enoyl-CoA isomerase: SARI_03676.
(4) 3-Oxopalmitoyl-CoA <=> Tetradecanoyl-CoA + Acetyl-CoA. Tetradecanoyl-CoA + Acetyl-CoA <=> CoA + 3-Oxopalmitoyl-CoA (R03991, EC 2.3.1.16). Catalysed by acetyl-CoA acyltransferase: SARI_00510, SARI_03677.
(5) Tetradecanoyl-CoA => trans-Tetradec-2-enoyl-CoA. Tetradecanoyl-CoA + FAD <=> trans-Tetradec-2-enoyl-CoA + FADH2 (R03990, EC 1.3.8.7, 1.3.99.-). Catalysed by acyl-CoA dehydrogenase: SARI_02573; acyl-CoA dehydrogenase: SARI_02701.
(6) trans-Tetradec-2-enoyl-CoA <=> (S)-3-Hydroxytetradecanoyl-CoA. (S)-3-Hydroxytetradecanoyl-CoA <=> trans-Tetradec-2-enoyl-CoA + H2O (R04740, EC 4.2.1.17). Catalysed by 3-hydroxyacyl-CoA dehydrogenase / enoyl-CoA hydratase / 3-hydroxybutyryl-CoA epimerase: SARI_00511; 3-hydroxyacyl-CoA dehydrogenase / enoyl-CoA hydratase / 3-hydroxybutyryl-CoA epimerase / enoyl-CoA isomerase: SARI_03676.
(7) (S)-3-Hydroxytetradecanoyl-CoA <=> 3-Oxotetradecanoyl-CoA. (S)-3-Hydroxytetradecanoyl-CoA + NAD+ <=> 3-Oxotetradecanoyl-CoA + NADH (R04739, EC 1.1.1.35). Catalysed by 3-hydroxyacyl-CoA dehydrogenase / enoyl-CoA hydratase / 3-hydroxybutyryl-CoA epimerase: SARI_00511; 3-hydroxyacyl-CoA dehydrogenase / enoyl-CoA hydratase / 3-hydroxybutyryl-CoA epimerase / enoyl-CoA isomerase: SARI_03676.
(8) 3-Oxotetradecanoyl-CoA <=> Lauroyl-CoA + Acetyl-CoA. Lauroyl-CoA + Acetyl-CoA <=> CoA + 3-Oxotetradecanoyl-CoA (R03858, EC 2.3.1.16). Catalysed by acetyl-CoA acyltransferase: SARI_00510, SARI_03677.
(9) Lauroyl-CoA => 2-trans-Dodecenoyl-CoA. Lauroyl-CoA + FAD <=> 2-trans-Dodecenoyl-CoA + FADH2 (R03857, EC 1.3.8.7, 1.3.99.-). Catalysed by acyl-CoA dehydrogenase: SARI_02573; acyl-CoA dehydrogenase: SARI_02701.
(10) 2-trans-Dodecenoyl-CoA <=> (S)-3-Hydroxydodecanoyl-CoA. (S)-3-Hydroxydodecanoyl-CoA <=> 2-trans-Dodecenoyl-CoA + H2O (R04170, EC 4.2.1.17). Catalysed by 3-hydroxyacyl-CoA dehydrogenase / enoyl-CoA hydratase / 3-hydroxybutyryl-CoA epimerase: SARI_00511; 3-hydroxyacyl-CoA dehydrogenase / enoyl-CoA hydratase / 3-hydroxybutyryl-CoA epimerase / enoyl-CoA isomerase: SARI_03676.
(11) (S)-3-Hydroxydodecanoyl-CoA <=> 3-Oxododecanoyl-CoA. (S)-3-Hydroxydodecanoyl-CoA + NAD+ <=> 3-Oxododecanoyl-CoA + NADH + H+ (R04741, EC 1.1.1.35). Catalysed by 3-hydroxyacyl-CoA dehydrogenase / enoyl-CoA hydratase / 3-hydroxybutyryl-CoA epimerase: SARI_00511; 3-hydroxyacyl-CoA dehydrogenase / enoyl-CoA hydratase / 3-hydroxybutyryl-CoA epimerase / enoyl-CoA isomerase: SARI_03676.
(12) 3-Oxododecanoyl-CoA <=> Decanoyl-CoA + Acetyl-CoA. Decanoyl-CoA + Acetyl-CoA <=> CoA + 3-Oxododecanoyl-CoA (R04742, EC 2.3.1.16). Catalysed by acetyl-CoA acyltransferase: SARI_00510, SARI_03677.
(13) Decanoyl-CoA => trans-Dec-2-enoyl-CoA. Decanoyl-CoA + FAD <=> trans-Dec-2-enoyl-CoA + FADH2 (R04754, EC 1.3.8.7, 1.3.99.-). Catalysed by acyl-CoA dehydrogenase: SARI_02573; acyl-CoA dehydrogenase: SARI_02701.
(14) trans-Dec-2-enoyl-CoA <=> (S)-Hydroxydecanoyl-CoA. (S)-Hydroxydecanoyl-CoA <=> trans-Dec-2-enoyl-CoA + H2O (R04744, EC 4.2.1.17). Catalysed by 3-hydroxyacyl-CoA dehydrogenase / enoyl-CoA hydratase / 3-hydroxybutyryl-CoA epimerase: SARI_00511; 3-hydroxyacyl-CoA dehydrogenase / enoyl-CoA hydratase / 3-hydroxybutyryl-CoA epimerase / enoyl-CoA isomerase: SARI_03676.
(15) (S)-Hydroxydecanoyl-CoA <=> 3-Oxodecanoyl-CoA. Reaction R04743. No gene is listed for this step.
(16) 3-Oxodecanoyl-CoA <=> Octanoyl-CoA + Acetyl-CoA. Octanoyl-CoA + Acetyl-CoA <=> CoA + 3-Oxodecanoyl-CoA (R03778, EC 2.3.1.16). Catalysed by acetyl-CoA acyltransferase: SARI_00510, SARI_03677.
(17) Octanoyl-CoA => trans-Oct-2-enoyl-CoA. Octanoyl-CoA + FAD <=> trans-Oct-2-enoyl-CoA + FADH2 (R03777, EC 1.3.8.7, 1.3.99.-). Catalysed by acyl-CoA dehydrogenase: SARI_02573; acyl-CoA dehydrogenase: SARI_02701.
(18) trans-Oct-2-enoyl-CoA <=> (S)-3-Hydroxyoctanoyl-CoA. (S)-3-Hydroxyoctanoyl-CoA <=> trans-Oct-2-enoyl-CoA + H2O (R04746, EC 4.2.1.17). Catalysed by 3-hydroxyacyl-CoA dehydrogenase / enoyl-CoA hydratase / 3-hydroxybutyryl-CoA epimerase: SARI_00511; 3-hydroxyacyl-CoA dehydrogenase / enoyl-CoA hydratase / 3-hydroxybutyryl-CoA epimerase / enoyl-CoA isomerase: SARI_03676.
(19) (S)-3-Hydroxyoctanoyl-CoA <=> 3-Oxooctanoyl-CoA. (S)-3-Hydroxyoctanoyl-CoA + NAD+ <=> 3-Oxooctanoyl-CoA + NADH + H+ (R04745, EC 1.1.1.35). Catalysed by 3-hydroxyacyl-CoA dehydrogenase / enoyl-CoA hydratase / 3-hydroxybutyryl-CoA epimerase: SARI_00511; 3-hydroxyacyl-CoA dehydrogenase / enoyl-CoA hydratase / 3-hydroxybutyryl-CoA epimerase / enoyl-CoA isomerase: SARI_03676.
(20) 3-Oxooctanoyl-CoA <=> Hexanoyl-CoA + Acetyl-CoA. Hexanoyl-CoA + Acetyl-CoA <=> CoA + 3-Oxooctanoyl-CoA (R04747, EC 2.3.1.16). Catalysed by acetyl-CoA acyltransferase: SARI_00510, SARI_03677.
(21) Hexanoyl-CoA => trans-Hex-2-enoyl-CoA. Hexanoyl-CoA + FAD <=> trans-Hex-2-enoyl-CoA + FADH2 (R04751, EC 1.3.8.7, 1.3.99.-). Catalysed by acyl-CoA dehydrogenase: SARI_02573; acyl-CoA dehydrogenase: SARI_02701.
(22) trans-Hex-2-enoyl-CoA <=> (S)-Hydroxyhexanoyl-CoA. (S)-Hydroxyhexanoyl-CoA <=> trans-Hex-2-enoyl-CoA + H2O (R04749, EC 4.2.1.17). Catalysed by 3-hydroxyacyl-CoA dehydrogenase / enoyl-CoA hydratase / 3-hydroxybutyryl-CoA epimerase: SARI_00511; 3-hydroxyacyl-CoA dehydrogenase / enoyl-CoA hydratase / 3-hydroxybutyryl-CoA epimerase / enoyl-CoA isomerase: SARI_03676.
(23) (S)-Hydroxyhexanoyl-CoA <=> 3-Oxohexanoyl-CoA. (S)-Hydroxyhexanoyl-CoA + NAD+ <=> 3-Oxohexanoyl-CoA + NADH + H+ (R04748, EC 1.1.1.35). Catalysed by 3-hydroxyacyl-CoA dehydrogenase / enoyl-CoA hydratase / 3-hydroxybutyryl-CoA epimerase: SARI_00511; 3-hydroxyacyl-CoA dehydrogenase / enoyl-CoA hydratase / 3-hydroxybutyryl-CoA epimerase / enoyl-CoA isomerase: SARI_03676.
(24) 3-Oxohexanoyl-CoA <=> Butanoyl-CoA + Acetyl-CoA. Acetyl-CoA + Butanoyl-CoA <=> CoA + 3-Oxohexanoyl-CoA (R01177, EC 2.3.1.16, 2.3.1.9). Catalysed by acetyl-CoA C-acetyltransferase: SARI_04635; acetyl-CoA acyltransferase: SARI_00510, SARI_03677.
(25) Butanoyl-CoA => Crotonoyl-CoA. Butanoyl-CoA + FAD <=> FADH2 + Crotonoyl-CoA (R01175, EC 1.3.8.7, 1.3.99.-). Catalysed by acyl-CoA dehydrogenase: SARI_02573; acyl-CoA dehydrogenase: SARI_02701.
(26) Crotonoyl-CoA <=> (S)-3-Hydroxybutanoyl-CoA. (S)-3-Hydroxybutanoyl-CoA <=> Crotonoyl-CoA + H2O (R03026, EC 4.2.1.17). Catalysed by 3-hydroxyacyl-CoA dehydrogenase / enoyl-CoA hydratase / 3-hydroxybutyryl-CoA epimerase: SARI_00511; 3-hydroxyacyl-CoA dehydrogenase / enoyl-CoA hydratase / 3-hydroxybutyryl-CoA epimerase / enoyl-CoA isomerase: SARI_03676.
(27) (S)-3-Hydroxybutanoyl-CoA <=> Acetoacetyl-CoA. (S)-3-Hydroxybutanoyl-CoA + NAD+ <=> Acetoacetyl-CoA + NADH + H+ (R01975, EC 1.1.1.35). Catalysed by 3-hydroxyacyl-CoA dehydrogenase / enoyl-CoA hydratase / 3-hydroxybutyryl-CoA epimerase: SARI_00511; 3-hydroxyacyl-CoA dehydrogenase / enoyl-CoA hydratase / 3-hydroxybutyryl-CoA epimerase / enoyl-CoA isomerase: SARI_03676.
(28) Acetoacetyl-CoA <=> Acetyl-CoA. 2 Acetyl-CoA <=> CoA + Acetoacetyl-CoA (R00238, EC 2.3.1.16, 2.3.1.9). Catalysed by acetyl-CoA C-acetyltransferase: SARI_04635; acetyl-CoA acyltransferase: SARI_00510, SARI_03677.

Further reactions
* (S)-3-Hydroxybutanoyl-CoA <=> (R)-3-Hydroxybutanoyl-CoA (R03276, EC 5.1.2.3). Catalysed by 3-hydroxyacyl-CoA dehydrogenase / enoyl-CoA hydratase / 3-hydroxybutyryl-CoA epimerase: SARI_00511; 3-hydroxyacyl-CoA dehydrogenase / enoyl-CoA hydratase / 3-hydroxybutyryl-CoA epimerase / enoyl-CoA isomerase: SARI_03676.
* Acyl-carrier protein + Long-chain fatty acid <=> Long-chain acyl-[acyl-carrier protein]. ATP + Long-chain fatty acid + Acyl-carrier protein <=> AMP + Diphosphate + Long-chain acyl-[acyl-carrier protein] (R01406, EC 6.2.1.20). Catalysed by acyl-[acyl-carrier-protein]-phospholipid O-acyltransferase / long-chain-fatty-acid--[acyl-carrier-protein] ligase: SARI_04649.
* cis,cis-3,6-Dodecadienoyl-CoA <=> trans,cis-Lauro-2,6-dienoyl-CoA (R04756, EC 5.3.3.8). Catalysed by 3-hydroxyacyl-CoA dehydrogenase / enoyl-CoA hydratase / 3-hydroxybutyryl-CoA epimerase / enoyl-CoA isomerase: SARI_03676.
* Primary alcohol <=> Aldehyde. Primary alcohol + NAD+ <=> Aldehyde + NADH + H+ (R00623, EC 1.1.1.1). Catalysed by alcohol dehydrogenase: SARI_03603; S-(hydroxymethyl)glutathione dehydrogenase / alcohol dehydrogenase: SARI_01356; acetaldehyde dehydrogenase / alcohol dehydrogenase: SARI_01204; alcohol dehydrogenase, propanol-preferring: SARI_01402; alcohol dehydrogenase: SARI_03603, SARI_03967.

Modules complete in this genome
* beta-Oxidation (M00087)
